Lactobacillus plantarum strain RI-513 (Tjmoutinho/Lactobacillus): Vitamin B6 metabolism
Organism: Lactiplantibacillus plantarum
7 reactions and 4 genes.
The model file names no subsystems; reactions are grouped by the subsystem or pathway that their identifiers have in BiGG, VMH, KEGG or MetaCyc, so a group may be only a fragment of its pathway.

1. D-erythrose 4-phosphate:NAD+ oxidoreductase (rxn01331_c), EC 1.2.1.72
   H2O + NAD + D-Erythrose4-phosphate => NADH + 2 H+ + 4-Phosphoerythronate  (cytosol)
   Genes: 1590_._382_._peg_._2083

2. ATP:pyridoxal 5'-phosphotransferase (rxn00124_c), EC 2.7.1.35
   ATP + Pyridoxal <=> ADP + Pyridoxal phosphate + H+  (cytosol)
   Genes: 1590_._382_._peg_._1618

3. O-Phospho-4-hydroxy-L-threonine phospho-lyase (adding water) (rxn03446_c), EC 4.2.3.1
   H2O + 4-(Phosphonooxy)-threonine => Phosphate + 4-Hydroxy-L-threonine  (cytosol)
   Genes: 1590_._382_._peg_._1489

4. ATP:pyridoxine 5'-phosphotransferase (rxn01396_c), EC 2.7.1.-, 2.7.1.35
   ATP + Pyridoxol <=> ADP + H+ + Pyridoxine phosphate  (cytosol)
   Genes: 1590_._382_._peg_._1618

5. ATP:pyridoxal 5'-phosphotransferase (rxn01807_c), EC 2.7.1.35
   ATP + PM <=> ADP + H+ + Pyridoxamine phosphate  (cytosol)
   Genes: 1590_._382_._peg_._1618

6. O-Phospho-4-hydroxy-L-threonine:2-oxoglutarate aminotransferase (rxn03445_c), EC 2.6.1.52
   2-Oxoglutarate + 4-(Phosphonooxy)-threonine <=> L-Glutamate + 2-Oxo-3-hydroxy-4-phosphobutanoate  (cytosol)
   Genes: 1590_._382_._peg_._2185

7. Pyridoxal 5-phosphate synthase (rxn05144_c)
   L-Glutamine + Glyceraldehyde3-phosphate + D-Ribulose5-phosphate => 3 H2O + Phosphate + Pyridoxal phosphate + L-Glutamate + H+  (cytosol)